One subsystem of 29394.0 (lanl/friendlyNets), a genome-scale metabolic model of Dolosigranulum pigrum: 16 reactions and 8 genes.
The model file names no subsystems; reactions are grouped by the subsystem or pathway that their identifiers have in BiGG, VMH, KEGG or MetaCyc, so a group may be only a fragment of its pathway.

1. Nicotinamide ribonucleotide phosphohydrolase, EC 3.1.3.5
   Nicotinamide ribonucleotide + H2O -> N-Ribosylnicotinamide + Phosphate  (cytosol)
   Genes: WP_112787900.1

2. N-Ribosylnicotinamide:orthophosphate ribosyltransferase, EC 2.4.2.1
   Phosphate + N-Ribosylnicotinamide <-> H+ + Nicotinamide + Ribose 1-phosphate  (cytosol)
   Genes: deoD [WP_004636113.1]

3. Nicotinamide amidohydrolase, EC 3.5.1.19, 3.5.1.4
   Nicotinamide + H2O -> Niacin + NH3  (cytosol)
   Genes: ACIR0A_RS09215 [WP_112767618.1]

4. nicotinic acid mononucleotide pyrophosphorylase, EC 2.4.2.11, 6.3.4.21
   H2O + ATP + PRPP + Niacin -> ADP + Phosphate + PPi + H+ + Nicotinate ribonucleotide  (cytosol)
   Genes: WP_004636809.1

5. Nicotinate D-ribonucleotide phosphohydrolase, EC 3.1.3.5
   Nicotinate ribonucleotide + H2O -> Nicotinate D-ribonucleoside + Phosphate  (cytosol)
   Genes: WP_112787900.1

6. Nicotinate D-ribonucleoside:orthophosphate ribosyltransferase, EC 2.4.2.1
   Phosphate + Nicotinate D-ribonucleoside <-> H+ + Niacin + Ribose 1-phosphate  (cytosol)
   Genes: deoD [WP_004636113.1]

7. Nicotinate D-ribonucleotide:diphosphate phosphoribosyltransferase, EC 2.4.2.11
   PPi + Nicotinate ribonucleotide <-> PRPP + Niacin  (cytosol)
   Genes: WP_004636809.1

8. Nicotinate-nucleotide:pyrophosphate phosphoribosyltransferase (carboxylating), EC 2.4.2.19
   H+ + PRPP + Quinolinate -> CO2 + PPi + Nicotinate ribonucleotide  (cytosol)

9. Nicotinamide-D-ribonucleotide amidohydrolase, EC 3.5.1.42
   H2O + Nicotinamide ribonucleotide <-> NH3 + Nicotinate ribonucleotide  (cytosol)
   Genes: WP_004636635.1

10. ATP:nicotinamide-nucleotide adenylyltransferase, EC 2.7.7.1, 2.7.7.18
   ATP + Nicotinate ribonucleotide <-> Deamido-NAD + PPi  (cytosol)
   Genes: WP_112788365.1

11. deamido-NAD+:ammonia ligase (AMP-forming), EC 6.3.1.5, 6.3.5.1
   ATP + NH3 + Deamido-NAD -> NAD + PPi + AMP + 2 H+  (cytosol)
   Genes: WP_112788187.1

12. nicotinate D-ribonucleoside ribohydrolase
   H2O + Nicotinate D-ribonucleoside -> H+ + D-Ribose + Niacin  (cytosol)

13. ATP:nicotinamide-nucleotide adenylyltransferase, EC 2.7.7.1, 2.7.7.18
   ATP + Nicotinamide ribonucleotide -> NAD + PPi  (cytosol)
   Genes: WP_112788365.1

14. ATP:NAD+ 2'-phosphotransferase, EC 2.7.1.23
   ATP + NAD -> NADP + ADP + H+  (cytosol)
   Genes: WP_004636716.1

15. L-aspartate:NADP+ oxidoreductase (deaminating), EC 1.4.1.21
   NADP + L-Aspartate -> NADPH + 2 H+ + Iminoaspartate  (cytosol)

16. glycerone phosphate:iminosuccinate alkyltransferase (cyclizing), EC 2.5.1.72
   Iminoaspartate + Glycerone-phosphate -> 2 H2O + Phosphate + Quinolinate  (cytosol)

Subsystem: Nicotinate and nicotinamide metabolism